L_lactis_NZ9000 (DriesClose/Validation-PaRMMoSaHN): CMP-legionaminate biosynthesis I
Organism: an organism or community that the file does not name
3 reactions and 2 genes.

1. L-glutamine:D-fructose-6-phosphate isomerase (deaminating), EC 2.6.1.16, 5.3.1.19
   L-Glutamine + D-fructose-6-phosphate ⇌ L-Glutamate + D-Glucosamine phosphate  (cytosol)
   Genes: KDHFCO_07875
   KEGG R00768; MetaNetX MNXR106675

2. L-glutamine:D-fructose-6-phosphate isomerase (deaminating), EC 2.6.1.16, 5.3.1.19
   L-Glutamine + 6-O-phosphonato-beta-D-fructofuranose ⇌ L-Glutamate + D-Glucosamine phosphate  (cytosol)
   Genes: KDHFCO_07875

3. D-Glucosamine 1-phosphate 1,6-phosphomutase, EC 5.4.2.10
   D-Glucosamine1-phosphate ⇌ D-Glucosamine phosphate  (cytosol)
   Genes: KDHFCO_02345
   KEGG R02060; MetaNetX MNXR102526